Arginine and proline metabolism in an organism or community that the file does not name
Subsystem of C_saccharolyticum (cdanielmachado/carveme_paper), a genome-scale metabolic model of an organism or community that the file does not name. It holds 27 reactions and 21 genes.
The model file names no subsystems; reactions are grouped by the subsystem or pathway that their identifiers have in BiGG, VMH, KEGG or MetaCyc, so a group may be only a fragment of its pathway.

1. Adenosylmethionine decarboxylase (ADMDC), EC 4.1.1.50
   S-Adenosyl-L-methionine + H+ -> S-Adenosylmethioninamine + CO2  (cytosol)

2. Spermidine synthase (SPMS), EC 2.5.1.16
   S-Adenosylmethioninamine + Putrescine -> 5-Methylthioadenosine + H+ + Spermidine  (cytosol)
   Genes: ADL03012_1

3. Methylthioadenosine nucleosidase (MTAN), EC 3.2.2.9
   5-Methylthioadenosine + H2O -> 5-Methylthio-D-ribose + Adenine  (cytosol)
   Genes: ADL02698_1

4. 5-methylthioribose kinase (MTRK), EC 2.7.1.100
   5-Methylthio-D-ribose + ATP -> ADP + H+ + 5-Methylthio-5-deoxy-D-ribose 1-phosphate  (cytosol)
   Genes: ADL04398_1

5. 5-methylthioribose-1-phosphate isomerase (MTRI), EC 5.3.1.23
   5-Methylthio-5-deoxy-D-ribose 1-phosphate <-> 5-Methylthio-5-deoxy-D-ribulose 1-phosphate  (cytosol)
   Genes: ADL04399_1

6. 5-Methylthio-5-deoxy-D-ribulose 1-phosphate dehydratase (MDRPD), EC 4.2.1.109
   5-Methylthio-5-deoxy-D-ribulose 1-phosphate -> H2O + 2,3-diketo-5-methylthio-1-phosphopentane  (cytosol)

7. 2,3-diketo-5-methylthio-1-phosphopentane degradation reaction (DKMPPD3)
   3 H2O + 2 NAD+ + 2,3-diketo-5-methylthio-1-phosphopentane -> Formate + 4 H+ + 2 NADH + Phosphate + 2-keto-4-methylthiobutyrate  (cytosol)

8. 2-keto-4-methylthiobutyrate transamination (UNK3), EC 2.6.1.5, 2.6.1.57
   L-Glutamate + 2-keto-4-methylthiobutyrate -> 2-Oxoglutarate + L-Methionine  (cytosol)
   Genes: ADL06469_1

9. 4-aminobutyrate transaminase (ABTA), EC 2.6.1.19
   4-Aminobutanoate + 2-Oxoglutarate -> L-Glutamate + Succinic semialdehyde  (cytosol)
   Genes: ADL05612_1

10. N-acetylglutamate synthase (ACGS), EC 2.3.1.1
   Acetyl-CoA + L-Glutamate -> N-Acetyl-L-glutamate + CoA + H+  (cytosol)
   Genes: ADL05814_1

11. Acetylglutamate kinase (ACGK), EC 2.7.2.8
   N-Acetyl-L-glutamate + ATP -> N-Acetyl-L-glutamyl 5-phosphate + ADP  (cytosol)
   Genes: ADL05813_1

12. N-acetyl-g-glutamyl-phosphate reductase (AGPR), EC 1.2.1.38
   N-Acetyl-L-glutamate 5-semialdehyde + NADP+ + Phosphate <-> N-Acetyl-L-glutamyl 5-phosphate + H+ + NADPH  (cytosol)
   Genes: ADL05817_1

13. Acetylornithine transaminase (ACOTA), EC 2.6.1.11
   N2-Acetyl-L-ornithine + 2-Oxoglutarate <-> N-Acetyl-L-glutamate 5-semialdehyde + L-Glutamate  (cytosol)
   Genes: ADL05812_1

14. Glutamate 5-kinase (GLU5K), EC 2.7.2.11
   ATP + L-Glutamate -> ADP + L-Glutamate 5-phosphate  (cytosol)
   Genes: ADL04641_1

15. Glutamate-5-semialdehyde dehydrogenase (G5SD), EC 1.2.1.41
   L-Glutamate 5-phosphate + H+ + NADPH -> L-Glutamate 5-semialdehyde + NADP+ + Phosphate  (cytosol)
   Genes: ADL04638_1

16. L-glutamate 5-semialdehyde dehydratase (spontaneous) (G5SADs)
   L-Glutamate 5-semialdehyde -> 1-Pyrroline-5-carboxylate + H+ + H2O  (cytosol)
   Genes: none (spontaneous)

17. Pyrroline-5-carboxylate reductase (P5CR), EC 1.5.1.2
   1-Pyrroline-5-carboxylate + 2 H+ + NADPH -> NADP+ + L-Proline  (cytosol)
   Genes: ADL06138_1

18. Pyrroline-5-carboxylate reductase(nadh) (P5CRx), EC 1.5.99.8
   1-Pyrroline-5-carboxylate + 2 H+ + NADH -> NAD+ + L-Proline  (cytosol)
   Genes: ADL06138_1

19. Ornithine transaminase (ORNTA), EC 2.6.1.13
   2-Oxoglutarate + Ornithine -> L-Glutamate + L-Glutamate 5-semialdehyde  (cytosol)
   Genes: ADL05812_1

20. Putrescine Transaminase (PTRCTA), EC 2.6.1.82
   2-Oxoglutarate + Putrescine -> 4-Aminobutanal + L-Glutamate  (cytosol)

21. Carbamoyl-phosphate synthase (glutamine-hydrolysing) (CBPS), EC 6.3.5.5
   2 ATP + L-Glutamine + H2O + Bicarbonate -> 2 ADP + Carbamoyl phosphate + L-Glutamate + 2 H+ + Phosphate  (cytosol)
   Genes: ADL03884_1 or (ADL03884_1 and ADL03885_1)

22. Ornithine carbamoyltransferase (OCBT), EC 2.1.3.3
   Carbamoyl phosphate + Ornithine <-> L-Citrulline + H+ + Phosphate  (cytosol)
   Genes: ADL03648_1 or ADL05062_1

23. Argininosuccinate synthase (ARGSS), EC 6.3.4.5
   L-Aspartate + ATP + L-Citrulline -> AMP + N(omega)-(L-Arginino)succinate + H+ + Diphosphate  (cytosol)
   Genes: ADL05818_1 or ADL05822_1

24. Argininosuccinate lyase (ARGSL), EC 4.3.2.1
   N(omega)-(L-Arginino)succinate <-> L-Arginine + Fumarate  (cytosol)
   Genes: ADL03442_1

25. Arginine decarboxylase (ARGDC), EC 4.1.1.19
   L-Arginine + H+ -> Agmatine + CO2  (cytosol)
   Genes: ADL03011_1

26. Agmatinase (AGMT), EC 3.5.3.11
   Agmatine + H2O -> Putrescine + Urea  (cytosol)

27. Ornithine Decarboxylase (ORNDC), EC 4.1.1.17
   H+ + Ornithine -> CO2 + Putrescine  (cytosol)
   Genes: ADL03011_1

Genes: ADL05612_1, ADL05813_1, ADL05814_1, ADL05812_1, ADL05817_1, ADL03011_1, ADL03442_1, ADL05818_1, ADL05822_1, ADL03884_1, ADL03885_1, ADL04638_1, ADL04641_1, ADL02698_1, ADL04399_1, ADL04398_1, ADL03648_1, ADL05062_1, ADL06138_1, ADL03012_1, ADL06469_1